Path2Models BMID000000140342: Reactions with no subsystem (part 5 of 5)
Organism: Corynebacterium resistens (strain DSM 45100 / JCM 12819 / GTC 2026)
630 reactions and 381 genes.

508. MNXR24216_i, EC 3.2.2.20
   3-methyladenine + a DNA containing a purinic site <=> a DNA with alkylated adenine + H2O  (intracellular)
   Genes: MetaCyc_GIVW_497_MONOMER

509. MNXR62026_i, EC 2.1.2.9
   (6S)-5,6,7,8-tetrahydrofolate + N-formylmethionyl-tRNA(fMet) <=> 10-formyltetrahydrofolate(2-) + L-methionyl-tRNA(fMet)  (intracellular)
   Genes: MetaCyc_GIVW_1120_MONOMER

510. MNXR24228_i, EC 3.5.1.28
   GlcNAc-1,6-anhMurNAc-L-Ala-γ-D-Glu-DAP-D-Ala + H2O <=> N-acetyl-β-D-glucosamine(anhydrous)-N-acetylmuramate + L-alanyl-gamma-D-glutamyl-meso-diaminopimelate-D-alanine  (intracellular)
   Genes: MetaCyc_GIVW_887_MONOMER or MetaCyc_GIVW_1608_MONOMER or MetaCyc_GIVW_2224_MONOMER

511. MNXR63873_i, EC 2.7.7.-
   single-stranded DNA <=> a short RNA Segment  (intracellular)
   Genes: MetaCyc_GIVW_719_MONOMER

512. MNXR19579_i, EC 2.7.13.3
   H(+) + a protein N-phospho-L-histidine + ADP <=> ATP + a [protein]-L-histidine  (intracellular)
   Genes: MetaCyc_GIVW_149_MONOMER or MetaCyc_GIVW_465_MONOMER or MetaCyc_GIVW_1356_MONOMER or MetaCyc_GIVW_1428_MONOMER or MetaCyc_GIVW_1700_MONOMER or MetaCyc_GIVW_1758_MONOMER or MetaCyc_GIVW_1999_MONOMER or MetaCyc_GIVW_2201_MONOMER

513. MNXR61929_i, EC 4.1.99.3
   cyclobutadipyrimidine <=> DNA-Adjacent-Pyrimidines  (intracellular)
   Genes: MetaCyc_GIVW_2191_MONOMER or MetaCyc_GIVW_2197_MONOMER

514. MNXR22022_i, EC 3.1.1.1
   H2O + benzyl-6-hydroxy-2-cyclohexene-on-oyl <=> H(+) + benzyl alcohol + 6-hydroxy-2-cyclohexen-one-carboxylate  (intracellular)
   Genes: MetaCyc_GIVW_688_MONOMER or MetaCyc_GIVW_244_MONOMER or MetaCyc_GIVW_1482_MONOMER

515. MNXR22021_i, EC 3.1.1.1
   H2O + salicyl-6-hydroxy-2-cyclohexene-on-oyl <=> H(+) + salicyl alcohol + 6-hydroxy-2-cyclohexen-one-carboxylate  (intracellular)
   Genes: MetaCyc_GIVW_688_MONOMER or MetaCyc_GIVW_244_MONOMER or MetaCyc_GIVW_1482_MONOMER

516. MNXR9190_i, EC 5.4.99.25
   a tRNA pseudouridine55 <=> a tRNA uridine55  (intracellular)
   Genes: MetaCyc_GIVW_515_MONOMER

517. MNXR61591_i, EC 2.4.1.83
   H(+) + a dolichyl phosphate + GDP-alpha-D-mannose <=> GDP(2-) + a dolichyl β-D-mannosyl phosphate  (intracellular)
   Genes: MetaCyc_GIVW_1039_MONOMER or MetaCyc_GIVW_1040_MONOMER

518. MNXR63988_i, EC 1.17.4.-
   H2O + dGDP + an oxidized NrdH glutaredoxin-like protein <=> GDP(2-) + a reduced NrdH glutaredoxin-like protein  (intracellular)

519. MNXR63987_i, EC 1.17.4.-
   H2O + dADP + an oxidized NrdH glutaredoxin-like protein <=> ADP + a reduced NrdH glutaredoxin-like protein  (intracellular)

520. MNXR62119_i, EC 1.17.4.-
   CDP + an oxidized NrdH glutaredoxin-like protein <=> H2O + dCDP + a reduced NrdH glutaredoxin-like protein  (intracellular)

521. MNXR63986_i, EC 1.17.4.-
   UDP + a reduced NrdH glutaredoxin-like protein <=> H2O + dUDP + an oxidized NrdH glutaredoxin-like protein  (intracellular)

522. MNXR61575_i, EC 2.4.1.36
   H(+) + alpha-D-glucose 6-phosphate(2-) + GDP-D-glucose <=> H(+) + GDP(2-) + alpha,alpha-trehalose 6-phosphate(2-)  (intracellular)

523. MNXR55552_i, EC 2.7.6.5
   H(+) + guanosine 3',5'-bis(diphosphate) + AMP <=> ATP + GDP(2-)  (intracellular)
   Genes: MetaCyc_GIVW_1155_MONOMER

524. MNXR22870_i, EC 2.4.1.-
   H(+) + alpha,alpha-trehalose 6-phosphate(2-) + ADP <=> alpha-D-glucose 6-phosphate(2-) + ADP-D-glucose  (intracellular)

525. MNXR61972_i, EC 2.4.1.21
   ADP + alpha-D-glucose <=> ADP-D-glucose + alpha-D-glucose  (intracellular)
   Genes: MetaCyc_GIVW_1494_MONOMER

526. MNXR61734_i, EC 3.2.1.1, 3.2.1.98
   H2O + alpha-D-glucose <=> alpha-maltohexaose + alpha-D-glucose  (intracellular)
   Genes: MetaCyc_GIVW_1442_MONOMER

527. MNXR61869_i, EC 3.2.1.1
   H2O + alpha-D-glucose <=> alpha-maltopentaose + alpha-D-glucose  (intracellular)
   Genes: MetaCyc_GIVW_1442_MONOMER

528. MNXR63373_i, EC 2.4.1.18
   alpha-D-glucose <=> starch  (intracellular)
   Genes: MetaCyc_GIVW_1443_MONOMER

529. MNXR61672_i, EC 3.2.1.1
   starch + H2O <=> glucose + beta-maltose  (intracellular)
   Genes: MetaCyc_GIVW_1442_MONOMER

530. MNXR62565_i, EC 3.2.1.-
   starch + H2O <=> D-glucopyranose + linear maltodextrin + beta-maltose  (intracellular)
   Genes: MetaCyc_GIVW_1442_MONOMER

531. MNXR61837_i, EC 5.4.99.15
   linear maltodextrin <=> a maltooligosyl-trehalose  (intracellular)
   Genes: MetaCyc_GIVW_841_MONOMER

532. MNXR61690_i, EC 3.2.1.141
   alpha,alpha-trehalose + linear maltodextrin <=> a maltooligosyl-trehalose  (intracellular)
   Genes: MetaCyc_GIVW_1442_MONOMER or MetaCyc_GIVW_836_MONOMER

533. MNXR63227_i, EC 3.2.1.68
   H2O + glycogen <=> linear maltodextrin  (intracellular)
   Genes: MetaCyc_GIVW_844_MONOMER

534. MNXR62566_i, EC 2.4.1.25
   linear maltodextrin + alpha-D-glucose <=> linear maltodextrin + beta-maltose  (intracellular)
   Genes: MetaCyc_GIVW_691_MONOMER

535. MNXR39730_i, EC 2.4.1.25
   beta-D-glucose + alpha-maltotetraose <=> alpha-maltotriose + beta-maltose  (intracellular)
   Genes: MetaCyc_GIVW_691_MONOMER

536. MNXR39720_i, EC 3.2.1.20
   H2O + alpha-maltotriose <=> beta-maltose + alpha-D-glucose  (intracellular)

537. MNXR61970_i, EC 2.4.1.18
   alpha-D-glucose <=> glycogen  (intracellular)
   Genes: MetaCyc_GIVW_1443_MONOMER

538. MNXR22897_i, EC 2.4.1.18
   glycogen <=> a glucosylated glycogenin  (intracellular)
   Genes: MetaCyc_GIVW_1443_MONOMER

539. MNXR63367_i, EC 2.4.1.11
   a glucosylated glycogenin + UDP <=> a glucosylated glycogenin + UDP-D-glucose(2-)  (intracellular)
   Genes: MetaCyc_GIVW_1494_MONOMER

540. MNXR61973_i, EC 2.4.1.1
   limit dextrin + alpha-D-glucose 1-phosphate(2-) <=> glycogen + phosphate  (intracellular)

541. MNXR14470_i, EC 3.2.1.-, 3.2.1.20, 3.2.1.3
   H2O + nigerose <=> 2 alpha-D-glucose  (intracellular)
   Genes: MetaCyc_GIVW_299_MONOMER

542. MNXR62592_i, EC 2.4.1.25
   alpha-maltotriose + glucan <=> D-glucopyranose + glucan  (intracellular)
   Genes: MetaCyc_GIVW_691_MONOMER

543. D-Glucose-1-phosphate phosphohydrolase, EC 3.1.3.10
   H2O + alpha-D-glucose 1-phosphate(2-) <=> D-glucopyranose + phosphate  (intracellular)
   KEGG R00304

544. MNXR39737_i, EC 2.4.1.1
   alpha-maltotriose + alpha-D-glucose 1-phosphate(2-) <=> alpha-maltotetraose + phosphate  (intracellular)

545. MNXR63884_i, EC 3.2.1.33
   H2O + limit dextrin <=> alpha-maltotetraose + a debranched limit dextrin  (intracellular)
   Genes: MetaCyc_GIVW_844_MONOMER

546. MNXR37839_i, EC 2.4.1.1
   alpha-D-glucose 1-phosphate(2-) <=> a debranched limit dextrin + phosphate  (intracellular)

547. MNXR19762_i, EC 3.2.1.33
   beta-D-glucose + a debranched limit dextrin <=> a limit dextrin with short branches + H2O  (intracellular)

548. MNXR63669_i, EC 2.4.1.25
   limit dextrin <=> a limit dextrin with short branches  (intracellular)
   Genes: MetaCyc_GIVW_691_MONOMER

549. MNXR22478_i, EC 3.2.1.1
   starch + H2O <=> a large-branched glucan  (intracellular)
   Genes: MetaCyc_GIVW_1442_MONOMER

550. MNXR62354_i, EC 2.4.1.227
   H(+) + N-acetylmuramoyl-L-alanyl-D-glutamyl-L-lysyl-D-alanine-diphosphoundecaprenyl-N-acetylglucosamine + UDP <=> N-acetylmuramoyl-L-alanyl-γ-D-glutamyl-L-lysyl- D-alanyl-diphosphoundecaprenol + UDP-N-acetyl-alpha-D-glucosamine(2-)  (intracellular)
   Genes: MetaCyc_GIVW_814_MONOMER

551. MNXR37391_i, EC 2.7.8.13
   ditrans,octacis-undecaprenyl phosphate + UDP-N-acetylmuramoyl-L-alanyl-γ-D-glutamyl-L-lysyl-D-alanine <=> N-acetylmuramoyl-L-alanyl-γ-D-glutamyl-L-lysyl- D-alanyl-diphosphoundecaprenol + UMP(2-)  (intracellular)
   Genes: MetaCyc_GIVW_811_MONOMER

552. RXN-14025
   UMP(2-) + H2O <=> uridine + phosphate  (intracellular)
   Genes: MetaCyc_GIVW_1151_MONOMER

553. MNXR36198_i, EC 2.7.8.13
   UDP-N-acetylmuramoyl-L-alanyl-gamma-D-glutamyl-L-lysyl-D-alanyl-D-alanine(3-) + ditrans,octacis-undecaprenyl phosphate <=> undecaprenyldiphosphonato-N-acetylmuramoyl-L-alanyl-D-gamma-glutamyl-L-lysyl-D-alanyl-D-alanine + UMP(2-)  (intracellular)
   Genes: MetaCyc_GIVW_811_MONOMER

554. MNXR62269_i, EC 2.7.8.-
   UDP-N-acetylmuramoyl-L-alanyl-D-glutamyl-6-carboxy-L-lysyl-D-alanyl-D-alanine + trans,octacis-decaprenyl phosphate <=> N-acetylmuramoyl-pentapeptide-diphospho-decaprenol + UMP(2-)  (intracellular)
   Genes: MetaCyc_GIVW_811_MONOMER

555. MNXR62270_i, EC 2.4.1.227
   H(+) + N-acetylglucosamine--N-acetylmuramyl-(pentapeptide) pyrophosphoryl-decaprenol + UDP <=> N-acetylmuramoyl-pentapeptide-diphospho-decaprenol + UDP-N-acetyl-alpha-D-glucosamine(2-)  (intracellular)
   Genes: MetaCyc_GIVW_814_MONOMER

556. UDP-N-acetyl-D-glucosamine:1D-myo-inositol 3-phosphate alpha-D-glycosyltransferase, EC 2.4.1.250
   H(+) + UDP + 1D-myo-inositol 2-acetamido-2-deoxy-alpha-D-glucopyranoside 3-phosphate(2-) <=> UDP-N-acetyl-alpha-D-glucosamine(2-) + 1D-myo-inositol 3-phosphate(2-)  (intracellular)
   Genes: MetaCyc_GIVW_2005_MONOMER
   KEGG R09634

557. MNXR20037_i, EC 5.3.3.14
   a cis-Δ3-decenoyl-[acp] <=> a trans-Δ2-decenoyl-[acp]  (intracellular)

558. MNXR49662_i, EC 3.2.1.4
   cellodextrin <=> cellulose + H2O  (intracellular)
   Genes: MetaCyc_GIVW_299_MONOMER

559. MNXR21330_i, EC 4.2.1.17
   H2O + 4-coumaroyl-CoA <=> 3-(4-hydroxyphenyl)-3-hydroxy-propionyl-CoA  (intracellular)
   Genes: MetaCyc_GIVW_1712_MONOMER or MetaCyc_GIVW_102_MONOMER or MetaCyc_GIVW_355_MONOMER or MetaCyc_GIVW_1635_MONOMER or MetaCyc_GIVW_1675_MONOMER or MetaCyc_GIVW_2123_MONOMER

560. MNXR63871_i
   ADP + single-stranded DNA + phosphate <=> a supercoiled duplex DNA + ATP  (intracellular)
   Genes: MetaCyc_GIVW_273_MONOMER or MetaCyc_GIVW_276_MONOMER or MetaCyc_GIVW_334_MONOMER or MetaCyc_GIVW_374_MONOMER or MetaCyc_GIVW_441_MONOMER or MetaCyc_GIVW_931_MONOMER or MetaCyc_GIVW_1336_MONOMER or MetaCyc_GIVW_1721_MONOMER or MetaCyc_GIVW_1734_MONOMER or MetaCyc_GIVW_1736_MONOMER or MetaCyc_GIVW_1737_MONOMER or MetaCyc_GIVW_2160_MONOMER or MetaCyc_GIVW_2180_MONOMER

561. MNXR24434_i, EC 3.1.3.12
   trehalose-trans-methoxy-mono-mycolate + phosphate <=> 6-O-trans-methoxy-mycolyl-trehalose-6-phosphate + H2O  (intracellular)
   Genes: MetaCyc_GIVW_251_MONOMER

562. MNXR2316_i, EC 6.3.3.2
   (6R)-5,10-methenyltetrahydrofolate + ADP + phosphate <=> (6S)-5-formyltetrahydrofolate(2-) + ATP  (intracellular)

563. MNXR24433_i, EC 3.1.3.12
   trehalose-cis-methoxy-mono-mycolate + phosphate <=> 6-O-cis-methoxy-mycolyl-trehalose-6-phosphate + H2O  (intracellular)
   Genes: MetaCyc_GIVW_251_MONOMER

564. MNXR8754_i, EC 5.1.3.3, 5.1.3.-
   beta-D-galactose <=> alpha-D-galactose  (intracellular)
   Genes: MetaCyc_GIVW_202_MONOMER

565. MNXR20373_i, EC 2.7.1.6
   H(+) + alpha-D-galactose 1-phosphate(2-) + ADP <=> ATP + alpha-D-galactose  (intracellular)
   Genes: MetaCyc_GIVW_206_MONOMER

566. MNXR24436_i, EC 3.1.3.12
   trehalose-trans-keto-mono-mycolate + phosphate <=> 6-O-trans-keto-mycolyl-trehalose-6-phosphate + H2O  (intracellular)
   Genes: MetaCyc_GIVW_251_MONOMER

567. MNXR24435_i, EC 3.1.3.12
   trehalose-cis-keto-mono-mycolate + phosphate <=> 6-O-cis-keto-mycolyl-trehalose-6-phosphate + H2O  (intracellular)
   Genes: MetaCyc_GIVW_251_MONOMER

568. MNXR24139_i, EC 3.2.2.23
   an AP(apurinic or apyrimidinic) site created by glycosylic bond cleavage <=> a damaged DNA (purine or pyrimidine)  (intracellular)
   Genes: MetaCyc_GIVW_144_MONOMER

569. MNXR20028_i, EC 4.2.99.18
   a 3'-terminal unsaturated sugar + a 5'-phosphopolynucleotide <=> a DNA containing abasic site  (intracellular)
   Genes: MetaCyc_GIVW_375_MONOMER or MetaCyc_GIVW_1329_MONOMER or MetaCyc_GIVW_2069_MONOMER

570. MNXR63102_i, EC 3.2.1.21
   H2O + (R)-4-hydroxymandelonitrile beta-D-glucoside <=> beta-D-glucose + hydrogen cyanide + 4-hydroxybenzaldehyde  (intracellular)
   Genes: MetaCyc_GIVW_2130_MONOMER

571. MNXR19791_i, EC 3.2.1.74
   beta-D-glucose + a 1,4-β-D-glucan <=> a 1,4-β-D-glucan  (intracellular)
   Genes: MetaCyc_GIVW_2130_MONOMER

572. MNXR23025_i, EC 3.2.1.21
   H2O + cis-beta-D-glucosyl-2-hydroxycinnamate <=> beta-D-glucose + cis-2-coumarate  (intracellular)
   Genes: MetaCyc_GIVW_2130_MONOMER

573. MNXR63103_i, EC 3.2.1.21
   H2O + linustatin <=> beta-D-glucose + linamarin  (intracellular)
   Genes: MetaCyc_GIVW_2130_MONOMER

574. MNXR19557_i, EC 2.7.1.63
   beta-D-glucose + long chain polyphosphate <=> beta-D-glucose 6-phosphate(2-) + long chain polyphosphate  (intracellular)
   Genes: MetaCyc_GIVW_1209_MONOMER

575. MNXR20651_i, EC 2.7.4.1
   ATP + long chain polyphosphate <=> long chain polyphosphate + ADP  (intracellular)
   Genes: MetaCyc_GIVW_179_MONOMER or MetaCyc_GIVW_1676_MONOMER

576. MNXR20341_i, EC 3.6.1.11
   H2O + long chain polyphosphate <=> long chain polyphosphate + phosphate  (intracellular)
   Genes: MetaCyc_GIVW_1650_MONOMER or MetaCyc_GIVW_1996_MONOMER

577. MNXR19759_i, EC 3.2.1.26
   beta-D-fructofuranose + beta-D-glucose 6-phosphate(2-) <=> sucrose 6(F)-phosphate(2-) + H2O  (intracellular)
   Genes: MetaCyc_GIVW_1495_MONOMER

578. cellobiose glucohydrolase, EC 3.2.1.108, 3.2.1.21, 3.2.1.74
   2 beta-D-glucose <=> beta-cellobiose + H2O  (intracellular)
   Genes: MetaCyc_GIVW_2130_MONOMER
   KEGG R06092

579. MNXR63104_i, EC 3.2.1.21
   H2O + neolinustatin <=> beta-D-glucose + lotaustralin  (intracellular)
   Genes: MetaCyc_GIVW_2130_MONOMER

580. MNXR49061_i, EC 3.2.1.21
   beta-D-glucose + a non glucosylated glucose acceptor <=> beta-D-glucoside + H2O  (intracellular)
   Genes: MetaCyc_GIVW_2130_MONOMER

581. MNXR24138_i, EC 4.2.99.18
   a DNA containing a apyrimidinic site <=> a damaged DNA pyrimidine  (intracellular)
   Genes: MetaCyc_GIVW_375_MONOMER or MetaCyc_GIVW_1329_MONOMER or MetaCyc_GIVW_2069_MONOMER

582. MNXR20666_i, EC 3.1.3.48
   H2O + a protein-L-tyrosine phosphate <=> a [protein]-L-tyrosine + phosphate  (intracellular)
   Genes: MetaCyc_GIVW_735_MONOMER

583. MNXR21182_i
   4 H2O + 2 a peptidoglycan dimer (mycobacteria) <=> H(+) + a peptidoglycan with D,D cross-links (mycobacteria) + 4 D-alanine zwitterion + ω, mono-trans,octa-cis-decaprenyl diphosphate  (intracellular)
   Genes: MetaCyc_GIVW_2075_MONOMER

584. MNXR21372_i, EC 2.4.1.-
   H(+) + ω, mono-trans,octa-cis-decaprenyl diphosphate + a peptidoglycan dimer (mycobacteria) <=> 2 N-acetylglucosamine--N-acetylmuramyl-(pentapeptide) pyrophosphoryl-decaprenol  (intracellular)
   Genes: MetaCyc_GIVW_2075_MONOMER

585. MNXR21181_i
   4 H2O + 2 a peptidoglycan dimer (mycobacteria) <=> H(+) + a peptidoglycan with L,D cross-links (mycobacteria) + 4 D-alanine zwitterion + ω, mono-trans,octa-cis-decaprenyl diphosphate  (intracellular)
   Genes: MetaCyc_GIVW_620_MONOMER

586. MNXR62356_i, EC 3.4.16.-
   H(+) + a peptidoglycan tetramer with L,D cross-links (L-lys-D-Asn-L-Lys) + 4 D-alanine zwitterion + Undecaprenyl diphosphate <=> 2 a peptidoglycan dimer (tetrapeptide) + 3 H2O  (intracellular)

587. MNXR35070_i, EC 3.4.17.14
   D-alanine zwitterion + UDP-N-acetylmuramoyl-L-alanyl-γ-D-glutamyl-L-lysyl-D-alanine <=> UDP-N-acetylmuramoyl-L-alanyl-gamma-D-glutamyl-L-lysyl-D-alanyl-D-alanine(3-) + H2O  (intracellular)

588. MNXR26369_i, EC 6.3.2.10
   H(+) + UDP-N-acetylmuramoyl-L-alanyl-gamma-D-glutamyl-L-lysyl-D-alanyl-D-alanine(3-) + ADP + phosphate <=> ATP + D-alanyl-D-alanine + UDP-N-acetylmuramoyl-L-alanyl-D-gamma-glutamyl-L-lysine(3-)  (intracellular)
   Genes: MetaCyc_GIVW_810_MONOMER

589. MNXR62358_i, EC 3.4.16.4
   H(+) + a peptidoglycan with D,D cross-link (E. faecium) + 4 D-alanine zwitterion + Undecaprenyl diphosphate <=> 2 a peptidoglycan dimer (E. faeciums) + 3 H2O  (intracellular)
   Genes: MetaCyc_GIVW_44_MONOMER or MetaCyc_GIVW_190_MONOMER or MetaCyc_GIVW_1282_MONOMER

590. MNXR62357_i, EC 2.4.1.129
   H(+) + a peptidoglycan dimer (E. faeciums) + Undecaprenyl diphosphate <=> 2 N-acetylmuramoyl-L-alanyl-D-isoglutaminyl-N-(β-D-asparaginyl)-L-lysyl-D-alanyl-D-alanine-diphosphoundecaprenyl-N-acetylglucosamine  (intracellular)
   Genes: MetaCyc_GIVW_808_MONOMER or MetaCyc_GIVW_2186_MONOMER

591. MNXR62348_i, EC 3.4.16.4
   a peptidoglycan dimer (meso-diaminopimelate containing) + 2 H2O <=> a peptidoglycan with D,D cross-links (meso-diaminopimelate containing) + 2 D-alanine zwitterion + Undecaprenyl diphosphate  (intracellular)
   Genes: MetaCyc_GIVW_44_MONOMER or MetaCyc_GIVW_190_MONOMER or MetaCyc_GIVW_1282_MONOMER

592. MNXR62278_i, EC 3.4.16.4
   H(+) + a peptidoglycan with D,D cross-link (S. aureus) + 4 D-alanine zwitterion + Undecaprenyl diphosphate <=> 2 a peptidoglycan dimer (S. aureus) + 3 H2O  (intracellular)
   Genes: MetaCyc_GIVW_44_MONOMER or MetaCyc_GIVW_190_MONOMER or MetaCyc_GIVW_1282_MONOMER

593. MNXR62347_i, EC 2.4.1.129
   H(+) + a peptidoglycan dimer (S. aureus) + Undecaprenyl diphosphate <=> 2 undecaprenyldiphospho-N-acetyl-(N-acetylglucosaminyl)muramoyl-L-alanyl-D-isoglutaminyl-(glycyl)5-L-lysyl-D-alanyl-D-alanine  (intracellular)
   Genes: MetaCyc_GIVW_808_MONOMER or MetaCyc_GIVW_2186_MONOMER

594. MNXR19851_i, EC 3.4.16.4
   D-alanine zwitterion + a N-acetylglucosamine--N-acetylmuramyl-(tetrapeptide) pyrophosphoryl-undecaprenol <=> a lipid II + H2O  (intracellular)
   Genes: MetaCyc_GIVW_44_MONOMER or MetaCyc_GIVW_190_MONOMER or MetaCyc_GIVW_1282_MONOMER

595. MNXR61525_i, EC 2.4.1.129
   undecaprenyldiphosphonato-N-acetyl-(N-acetylglucosaminyl)muramoyl-L-alanyl-gamma-D-glutamyl-L-lysyl-D-alanyl-D-alanine + peptidoglycan <=> peptidoglycan + Undecaprenyl diphosphate  (intracellular)
   Genes: MetaCyc_GIVW_808_MONOMER or MetaCyc_GIVW_2186_MONOMER

596. MNXR61699_i, EC 3.2.1.17
   H2O + peptidoglycan <=> N-acetyl-D-glucosamine + a peptidoglycan with cleaved N-acetyl-glucosamine  (intracellular)
   Genes: MetaCyc_GIVW_505_MONOMER

597. MNXR63920_i, EC 2.4.1.129
   H(+) + a peptidoglycan dimer (meso-diaminopimelate containing) + Undecaprenyl diphosphate <=> 2 N-acetylmuramoyl-L-alanyl-D-glutamyl-meso-2,6-diaminopimelyl-D-alanyl-D-alanine-diphosphoundecaprenyl-N-acetylglucosamine  (intracellular)
   Genes: MetaCyc_GIVW_808_MONOMER or MetaCyc_GIVW_2186_MONOMER

598. MNXR24028_i, EC 1.20.4.1
   H2O + arsenite(1-) + an oxidized glutaredoxin <=> a reduced glutaredoxin + arsenate(2-)  (intracellular)
   Genes: MetaCyc_GIVW_1328_MONOMER

599. MNXR62226_i, EC 4.1.2.25
   glycolaldehyde + 2-amino-6-(hydroxymethyl)-7,8-dihydropteridin-4-ol <=> 7,8-dihydromonapterin  (intracellular)
   Genes: MetaCyc_GIVW_196_MONOMER

600. alpha,alpha'-trehalose-6-mycolate:alpha,alpha'-trehalose-6-mycolate 6'-mycolyltransferase, EC 2.3.1.122
   alpha,alpha-trehalose + alpha,alpha'-trehalose 6,6'-bismycolate <=> 2 alpha,alpha'-trehalose 6-mycolate  (intracellular)
   Genes: MetaCyc_GIVW_548_MONOMER or MetaCyc_GIVW_549_MONOMER or MetaCyc_GIVW_2025_MONOMER
   KEGG R07248

601. MNXR24432_i, EC 3.1.3.12
   alpha,alpha'-trehalose 6-mycolate + phosphate <=> 6-O-mycolyl-trehalose-6-phosphate + H2O  (intracellular)
   Genes: MetaCyc_GIVW_251_MONOMER

602. fluoroacetaldehyde:L-threonine aldehydetransferase, EC 2.2.1.8
   4-fluoro-L-threonine zwitterion + acetaldehyde <=> L-threonine zwitterion + fluoroacetaldehyde  (intracellular)
   Genes: MetaCyc_GIVW_1636_MONOMER
   KEGG R07247

603. MNXR20792_i
   (S)-4,5-dihydroxypentane-2,3-dione <=> (2S,4S)-2-methyl-2,4-dihydroxydihydrofuran-3-one  (intracellular)

604. MNXR20794_i
   H2O + (2S,4S)-2-methyl-2,4-dihydroxydihydrofuran-3-one <=> (2S,4S)-2-methyl-2,3,3,4-tetrahydroxytetrahydrofuran  (intracellular)

605. MNXR63002_i
   2-Hydroxy-2,4-pentadienoate <=> (3Z)-2-oxopent-3-enoate  (intracellular)

606. RXN-14006
   S-methyl-5-thio-D-ribulose 1-phosphate(2-) <=> 1-methylthio-xylulose 5-phosphate: C6H11O7PS  (intracellular)

607. MNXR62124_i
   (S)-4,5-dihydroxypentane-2,3-dione <=> (2R,4S)-2-methyl-2,4-dihydroxydihydrofuran-3-one  (intracellular)

608. MNXR62125_i
   H2O + (2R,4S)-2-methyl-2,4-dihydroxydihydrofuran-3-one <=> (2R,4S)-2-methyltetrahydrofuran-2,3,3,4-tetrol  (intracellular)

609. MNXR37313_i
   beta-D-glucose 1-phosphate(2-) <=> alpha-D-glucose 1-phosphate(2-)  (intracellular)

610. MNXR56429_i, EC 3.1.3.3
   H(+) + serine zwitterion + phosphate <=> H(+) + O-phosphonatooxyserine(2-) + H2O  (intracellular)
   Genes: MetaCyc_GIVW_433_MONOMER or MetaCyc_GIVW_1993_MONOMER

611. MNXR19906_i, EC 3.4.21.88
   cleaved repressor LexA <=> repressor LexA  (intracellular)
   Genes: MetaCyc_GIVW_1227_MONOMER or MetaCyc_GIVW_1242_MONOMER

612. MNXR37688_i, EC 6.2.1.26
   ADP + phosphate + 4-(2'-carboxyphenyl)-4-oxobutyryl-CoA <=> CoA + 2-succinatobenzoate + ATP  (intracellular)
   Genes: MetaCyc_GIVW_1967_MONOMER

613. MNXR37344_i, EC 3.1.3.25
   H2O + myo-inositol monophosphate <=> myo-inositol + phosphate  (intracellular)
   Genes: MetaCyc_GIVW_373_MONOMER or MetaCyc_GIVW_855_MONOMER or MetaCyc_GIVW_1208_MONOMER

614. MNXR58022_i, EC 3.1.3.25
   H2O + 1D-myo-inositol 6-phosphate(2-) <=> myo-inositol + phosphate  (intracellular)

615. MNXR62244_i, EC 3.1.3.25
   myo-inositol + phosphate <=> 1D-myo-inositol (5)-monophosphate + H2O  (intracellular)

616. MNXR63326_i
   H2O + 1D-myo-inositol (2) monophosphate <=> myo-inositol + phosphate  (intracellular)

617. MNXR48354_i, EC 5.4.99.12
   a tRNA pseudouridine38-40 <=> a tRNA uridine38-40  (intracellular)
   Genes: MetaCyc_GIVW_1000_MONOMER or MetaCyc_GIVW_1262_MONOMER or MetaCyc_GIVW_1880_MONOMER

618. MNXR21171_i, EC 3.1.3.25
   H2O + 1D-myo-inositol 2-acetamido-2-deoxy-alpha-D-glucopyranoside 3-phosphate(2-) <=> 1D-myo-inositol 2-acetamido-2-deoxy-alpha-D-glucopyranoside + phosphate  (intracellular)

619. MNXR63919_i
   3-trans,5-cis-tetradecadienoyl-CoA <=> 2-trans,5-cis-tetradecadienoyl-CoA  (intracellular)

620. MNXR24269_i
   H2O + 2-trans,5-cis-tetradecadienoyl-CoA <=> 3-hydroxy-5-cis-tetradecenoyl-CoA  (intracellular)
   Genes: MetaCyc_GIVW_1712_MONOMER

621. MNXR61838_i, EC 5.99.1.3
   ATP + double-stranded DNA <=> a negatively supercoiled DNA + ADP + phosphate  (intracellular)
   Genes: MetaCyc_GIVW_5_MONOMER or MetaCyc_GIVW_7_MONOMER

622. MNXR20040_i, EC 5.99.1.2
   a negatively supercoiled DNA <=> a relaxed DNA  (intracellular)
   Genes: MetaCyc_GIVW_2052_MONOMER

623. MNXR19655_i, EC 3.1.22.4
   DNA combined with exogenous DNA to form a recombinational junction <=> resolution of recombinational junction formation of two intact strands  (intracellular)
   Genes: MetaCyc_GIVW_1144_MONOMER or MetaCyc_GIVW_1160_MONOMER or MetaCyc_GIVW_1162_MONOMER

624. MNXR49336_i, EC 5.2.1.8
   peptidylproline (ω = 180) <=> peptidylproline (ω = 0)  (intracellular)
   Genes: MetaCyc_GIVW_38_MONOMER or MetaCyc_GIVW_349_MONOMER or MetaCyc_GIVW_644_MONOMER or MetaCyc_GIVW_1154_MONOMER

625. RXN-14026
   CMP + H2O <=> cytidine + phosphate  (intracellular)
   Genes: MetaCyc_GIVW_1151_MONOMER

626. BIOMASS_REACTION
   glycine + L-tyrosine zwitterion + L-aspartate(1-) + L-lysinium(1+) + L-threonine zwitterion + L-isoleucine zwitterion + L-leucine zwitterion + L-valine zwitterion + L-argininium(1+) + L-asparagine zwitterion + glutamate(1-) + L-glutamine zwitterion + L-proline + L-histidine zwitterion + L-alanine zwitterion + L-serine + L-cysteine zwitterion + L-methionine zwitterion + L-phenylalanine + L-tryptophan zwitterion + AMP + GMP(3-) + CMP + UMP(2-) + dAMP + dGMP(2-) + dCMP(2-) + dTMP + glycogen + ATP => ADP + phosphate + biomass  (biomass)

627. MNXR63848_i, EC 3.2.1.26
   H2O + beta-D-fructofuranoside <=> beta-D-fructofuranose + beta-D-fructofuranoside  (intracellular)
   Genes: MetaCyc_GIVW_1495_MONOMER

628. MNXR15570_i, EC 5.3.3.-
   2-oxohept-3-enedioate <=> 2-oxohept-3-enedioate  (intracellular)
   Genes: MetaCyc_GIVW_229_MONOMER

629. ATP:protein phosphotransferase, EC 2.7.1.13, 2.7.11.1, 2.7.11.10, 2.7.11.11, 2.7.11.12, 2.7.11.13, 2.7.11.17, 2.7.11.21, 2.7.11.22, 2.7.11.24, 2.7.11.25, 2.7.11.30, 2.7.11.8, 2.7.11.9, 2.7.12.1, 2.7.12.2
   ATP + protein polypeptide chain <=> a phosphoprotein + ADP  (intracellular)
   Genes: MetaCyc_GIVW_42_MONOMER or MetaCyc_GIVW_43_MONOMER or MetaCyc_GIVW_161_MONOMER or MetaCyc_GIVW_795_MONOMER
   KEGG R00162

630. Phosphoprotein phosphohydrolase, EC 3.1.3.16
   H2O + a phosphoprotein <=> protein polypeptide chain + phosphate  (intracellular)
   Genes: MetaCyc_GIVW_46_MONOMER
   KEGG R00164